Pathway: Cytoskeleton in muscle cells - Methylorubrum extorquens CM4
KEGG pathway mch04820
Organism: Methylorubrum extorquens CM4 (Prokaryotes > Bacteria > Alphaproteobacteria > Methylorubrum)
Derived from the reference map by orthology, which does not show that the pathway is active here.
Class: Cellular Processes > Cell motility

Genes
* Mchl_1323: conserved hypothetical protein [K06236]
* Mchl_3012: Phosphopyruvate hydratase [K01689; EC 4.2.1.11]
